Pathway: Bacterial chemotaxis - Shewanella baltica OS678
KEGG pathway sbt02030
Organism: Shewanella baltica OS678 (Prokaryotes > Bacteria > other Gammaproteobacteria > Shewanella)
Derived from the reference map by orthology, which does not show that the pathway is active here.
Class: Cellular Processes > Cell motility

[Interactions and regulation (reference wiring, genes placed by orthology)]
Sbal678_2364 [cheA]/Sbal678_3059 [cheA] activates Sbal678_2365 [cheY]/Sbal678_3973 [cheY]/Sbal678_3061 [cheY], Sbal678_2359 [cheB]/Sbal678_3058 [cheB] and Sbal678_2946 [cheV] group (Sbal678_2946 [cheV], Sbal678_3107 [cheV], Sbal678_3339 [cheV], Sbal678_2713 [cheV]) by phosphorylation.
Sbal678_2359 [cheB]/Sbal678_3058 [cheB] activates and inhibits Sbal678_3140 [mcp] group (Sbal678_3140 [mcp], Sbal678_0281 [mcp], Sbal678_0290 [mcp], Sbal678_0571 [mcp], Sbal678_2830 [mcp], Sbal678_2836 [mcp], Sbal678_3626 [mcp], Sbal678_3640 [mcp], Sbal678_2362 [mcp], Sbal678_2368 [mcp], Sbal678_3724 [mcp], Sbal678_4266 [mcp], Sbal678_4306 [mcp], Sbal678_1834 [mcp], Sbal678_3770 [mcp], Sbal678_2463 [mcp], Sbal678_3819 [mcp], Sbal678_1945 [mcp], Sbal678_3893 [mcp], Sbal678_3570 [mcp], Sbal678_3600 [mcp], Sbal678_1204 [mcp], Sbal678_1250 [mcp], Sbal678_1103 [mcp], Sbal678_1355 [mcp], Sbal678_0956 [mcp], Sbal678_1146 [mcp]) and Sbal678_3938 [aer]/Sbal678_3247 [aer]/Sbal678_1348 [aer] by demethylation.
Sbal678_3938 [aer]/Sbal678_3247 [aer]/Sbal678_1348 [aer] activates the complex of Sbal678_2363 [cheW]/Sbal678_3054 [cheW]/Sbal678_3055 [cheW] + Sbal678_2364 [cheA]/Sbal678_3059 [cheA].
Sbal678_3140 [mcp] group activates the complex of Sbal678_2363 [cheW]/Sbal678_3054 [cheW]/Sbal678_3055 [cheW] + Sbal678_2364 [cheA]/Sbal678_3059 [cheA].
Sbal678_2365 [cheY]/Sbal678_3973 [cheY]/Sbal678_3061 [cheY] acts indirectly on the complex of Sbal678_3071 [fliN] + Sbal678_3072 [fliM] + Sbal678_3078 [fliG].
The complex of Sbal678_3071 [fliN] + Sbal678_3072 [fliM] + Sbal678_3078 [fliG] acts indirectly on the complex of Sbal678_1419 [motA] + Sbal678_1420 [motB].
Sbal678_2360 [cheD] activates Sbal678_3140 [mcp] group and Sbal678_3938 [aer]/Sbal678_3247 [aer]/Sbal678_1348 [aer].
Sbal678_2361 [cheR]/Sbal678_3106 [cheR] activates and inhibits Sbal678_3140 [mcp] group and Sbal678_3938 [aer]/Sbal678_3247 [aer]/Sbal678_1348 [aer] by methylation.
Sbal678_3060 [cheZ] inhibits Sbal678_2365 [cheY]/Sbal678_3973 [cheY]/Sbal678_3061 [cheY] by dephosphorylation.
Sbal678_0766 [cheX] inhibits Sbal678_2365 [cheY]/Sbal678_3973 [cheY]/Sbal678_3061 [cheY] by dephosphorylation.
Sbal678_3071 [fliN] inhibits Sbal678_2365 [cheY]/Sbal678_3973 [cheY]/Sbal678_3061 [cheY] by dephosphorylation.
D-Ribose activates Sbal678_3553 [rbsB].

[Genes]
Sbal678_3140: methyl-accepting chemotaxis sensory transducer [K03406]
Sbal678_0281: methyl-accepting chemotaxis sensory transducer [K03406]
Sbal678_0290: methyl-accepting chemotaxis sensory transducer with Cache sensor [K03406]
Sbal678_0571: methyl-accepting chemotaxis sensory transducer [K03406]
Sbal678_2830: methyl-accepting chemotaxis sensory transducer [K03406]
Sbal678_2836: methyl-accepting chemotaxis sensory transducer [K03406]
Sbal678_3626: methyl-accepting chemotaxis sensory transducer with Cache sensor [K03406]
Sbal678_3640: methyl-accepting chemotaxis sensory transducer with Cache sensor [K03406]
Sbal678_2362: methyl-accepting chemotaxis sensory transducer with Pas/Pac sensor [K03406]
Sbal678_2368: methyl-accepting chemotaxis sensory transducer [K03406]
Sbal678_3724: methyl-accepting chemotaxis sensory transducer [K03406]
Sbal678_4266: methyl-accepting chemotaxis sensory transducer [K03406]
Sbal678_4306: methyl-accepting chemotaxis sensory transducer with Cache sensor [K03406]
Sbal678_1834: methyl-accepting chemotaxis sensory transducer with Cache sensor [K03406]
Sbal678_3770: methyl-accepting chemotaxis sensory transducer [K03406]
Sbal678_2463: methyl-accepting chemotaxis sensory transducer with Cache sensor [K03406]
Sbal678_3819: methyl-accepting chemotaxis sensory transducer with Cache sensor [K03406]
Sbal678_1945: methyl-accepting chemotaxis sensory transducer [K03406]
Sbal678_3893: methyl-accepting chemotaxis sensory transducer with Pas/Pac sensor [K03406]
Sbal678_3570: methyl-accepting chemotaxis sensory transducer [K03406]
Sbal678_3600: methyl-accepting chemotaxis sensory transducer [K03406]
Sbal678_1204: methyl-accepting chemotaxis sensory transducer [K03406]
Sbal678_1250: methyl-accepting chemotaxis sensory transducer [K03406]
Sbal678_1103: methyl-accepting chemotaxis sensory transducer [K03406]
Sbal678_1355: methyl-accepting chemotaxis sensory transducer [K03406]
Sbal678_0956: methyl-accepting chemotaxis sensory transducer [K03406]
Sbal678_1146: methyl-accepting chemotaxis sensory transducer [K03406]
Sbal678_3938: methyl-accepting chemotaxis sensory transducer with Pas/Pac sensor [K03776]
Sbal678_3247: methyl-accepting chemotaxis sensory transducer with Pas/Pac sensor [K03776]
Sbal678_1348: methyl-accepting chemotaxis sensory transducer with Pas/Pac sensor [K03776]
Sbal678_3553: sugar-binding protein, putative [K10439]
Sbal678_2364: CheA signal transduction histidine kinase [K03407; EC 2.7.13.3]
Sbal678_3059: CheA signal transduction histidine kinase [K03407; EC 2.7.13.3]
Sbal678_2363: CheW protein [K03408]
Sbal678_3054: CheW protein [K03408]
Sbal678_3055: CheW domain protein [K03408]
Sbal678_2365: response regulator receiver protein [K03413]
Sbal678_3973: response regulator receiver protein [K03413]
Sbal678_3061: response regulator receiver protein [K03413]
Sbal678_3060: chemotaxis phosphatase, CheZ [K03414]
Sbal678_0766: CheC domain protein [K03409]
Sbal678_2359: response regulator receiver modulated CheB methylesterase [K03412; EC 3.1.1.61, 3.5.1.44]
Sbal678_3058: response regulator receiver modulated CheB methylesterase [K03412; EC 3.1.1.61, 3.5.1.44]
Sbal678_2946: response regulator receiver modulated CheW protein [K03415]
Sbal678_3107: response regulator receiver modulated CheW protein [K03415]
Sbal678_3339: response regulator receiver modulated CheW protein [K03415]
Sbal678_2713: response regulator receiver modulated CheW protein [K03415]
Sbal678_2360: CheD [K03411; EC 3.5.1.44]
Sbal678_2361: MCP methyltransferase, CheR-type [K00575; EC 2.1.1.80]
Sbal678_3106: MCP methyltransferase, CheR-type [K00575; EC 2.1.1.80]
Sbal678_3078: flagellar motor switch protein FliG [K02410]
Sbal678_3072: flagellar motor switch protein FliM [K02416]
Sbal678_3071: flagellar motor switch protein FliN [K02417]
Sbal678_1419: MotA/TolQ/ExbB proton channel [K02556]
Sbal678_1420: OmpA/MotB domain protein [K02557]
